Fatty acid degradation - Escherichia coli O152:H28 SE11 (commensal)
KEGG pathway ecy00071
Organism: Escherichia coli O152:H28 SE11 (commensal) (Prokaryotes > Bacteria > Enterobacteria > Escherichia)
Genes are placed on KEGG's reference pathway by orthology. The organism may not use every step.
Class: Metabolism > Lipid metabolism

[beta-Oxidation (module M00087, complete in this genome)]
(1) Palmitoyl-CoA => trans-Hexadec-2-enoyl-CoA. Palmitoyl-CoA + FAD <=> trans-Hexadec-2-enoyl-CoA + FADH2 (R01279, EC 1.3.99.-). Catalysed by acyl-CoA dehydrogenase: ECSE_0242.
(2) trans-Hexadec-2-enoyl-CoA <=> (S)-3-Hydroxyhexadecanoyl-CoA. (S)-3-Hydroxyhexadecanoyl-CoA <=> trans-Hexadec-2-enoyl-CoA + H2O (R04738, EC 4.2.1.17). Catalysed by enoyl-CoA hydratase: ECSE_1478; 3-hydroxyacyl-CoA dehydrogenase / enoyl-CoA hydratase / 3-hydroxybutyryl-CoA epimerase: ECSE_2650; 3-hydroxyacyl-CoA dehydrogenase / enoyl-CoA hydratase / 3-hydroxybutyryl-CoA epimerase / enoyl-CoA isomerase: ECSE_4132.
(3) (S)-3-Hydroxyhexadecanoyl-CoA <=> 3-Oxopalmitoyl-CoA. (S)-3-Hydroxyhexadecanoyl-CoA + NAD+ <=> 3-Oxopalmitoyl-CoA + NADH + H+ (R04737, EC 1.1.1.35). Catalysed by 3-hydroxyacyl-CoA dehydrogenase / enoyl-CoA hydratase / 3-hydroxybutyryl-CoA epimerase: ECSE_2650; 3-hydroxyacyl-CoA dehydrogenase / enoyl-CoA hydratase / 3-hydroxybutyryl-CoA epimerase / enoyl-CoA isomerase: ECSE_4132.
(4) 3-Oxopalmitoyl-CoA <=> Tetradecanoyl-CoA + Acetyl-CoA. Tetradecanoyl-CoA + Acetyl-CoA <=> CoA + 3-Oxopalmitoyl-CoA (R03991, EC 2.3.1.16). Catalysed by acetyl-CoA acyltransferase: ECSE_4131, ECSE_2651.
(5) Tetradecanoyl-CoA => trans-Tetradec-2-enoyl-CoA. Tetradecanoyl-CoA + FAD <=> trans-Tetradec-2-enoyl-CoA + FADH2 (R03990, EC 1.3.99.-). Catalysed by acyl-CoA dehydrogenase: ECSE_0242.
(6) trans-Tetradec-2-enoyl-CoA <=> (S)-3-Hydroxytetradecanoyl-CoA. (S)-3-Hydroxytetradecanoyl-CoA <=> trans-Tetradec-2-enoyl-CoA + H2O (R04740, EC 4.2.1.17). Catalysed by enoyl-CoA hydratase: ECSE_1478; 3-hydroxyacyl-CoA dehydrogenase / enoyl-CoA hydratase / 3-hydroxybutyryl-CoA epimerase: ECSE_2650; 3-hydroxyacyl-CoA dehydrogenase / enoyl-CoA hydratase / 3-hydroxybutyryl-CoA epimerase / enoyl-CoA isomerase: ECSE_4132.
(7) (S)-3-Hydroxytetradecanoyl-CoA <=> 3-Oxotetradecanoyl-CoA. (S)-3-Hydroxytetradecanoyl-CoA + NAD+ <=> 3-Oxotetradecanoyl-CoA + NADH (R04739, EC 1.1.1.35). Catalysed by 3-hydroxyacyl-CoA dehydrogenase / enoyl-CoA hydratase / 3-hydroxybutyryl-CoA epimerase: ECSE_2650; 3-hydroxyacyl-CoA dehydrogenase / enoyl-CoA hydratase / 3-hydroxybutyryl-CoA epimerase / enoyl-CoA isomerase: ECSE_4132.
(8) 3-Oxotetradecanoyl-CoA <=> Lauroyl-CoA + Acetyl-CoA. Lauroyl-CoA + Acetyl-CoA <=> CoA + 3-Oxotetradecanoyl-CoA (R03858, EC 2.3.1.16). Catalysed by acetyl-CoA acyltransferase: ECSE_4131, ECSE_2651.
(9) Lauroyl-CoA => 2-trans-Dodecenoyl-CoA. Lauroyl-CoA + FAD <=> 2-trans-Dodecenoyl-CoA + FADH2 (R03857, EC 1.3.99.-). Catalysed by acyl-CoA dehydrogenase: ECSE_0242.
(10) 2-trans-Dodecenoyl-CoA <=> (S)-3-Hydroxydodecanoyl-CoA. (S)-3-Hydroxydodecanoyl-CoA <=> 2-trans-Dodecenoyl-CoA + H2O (R04170, EC 4.2.1.17). Catalysed by enoyl-CoA hydratase: ECSE_1478; 3-hydroxyacyl-CoA dehydrogenase / enoyl-CoA hydratase / 3-hydroxybutyryl-CoA epimerase: ECSE_2650; 3-hydroxyacyl-CoA dehydrogenase / enoyl-CoA hydratase / 3-hydroxybutyryl-CoA epimerase / enoyl-CoA isomerase: ECSE_4132.
(11) (S)-3-Hydroxydodecanoyl-CoA <=> 3-Oxododecanoyl-CoA. (S)-3-Hydroxydodecanoyl-CoA + NAD+ <=> 3-Oxododecanoyl-CoA + NADH + H+ (R04741, EC 1.1.1.35). Catalysed by 3-hydroxyacyl-CoA dehydrogenase / enoyl-CoA hydratase / 3-hydroxybutyryl-CoA epimerase: ECSE_2650; 3-hydroxyacyl-CoA dehydrogenase / enoyl-CoA hydratase / 3-hydroxybutyryl-CoA epimerase / enoyl-CoA isomerase: ECSE_4132.
(12) 3-Oxododecanoyl-CoA <=> Decanoyl-CoA + Acetyl-CoA. Decanoyl-CoA + Acetyl-CoA <=> CoA + 3-Oxododecanoyl-CoA (R04742, EC 2.3.1.16). Catalysed by acetyl-CoA acyltransferase: ECSE_4131, ECSE_2651.
(13) Decanoyl-CoA => trans-Dec-2-enoyl-CoA. Decanoyl-CoA + FAD <=> trans-Dec-2-enoyl-CoA + FADH2 (R04754, EC 1.3.99.-). Catalysed by acyl-CoA dehydrogenase: ECSE_0242.
(14) trans-Dec-2-enoyl-CoA <=> (S)-Hydroxydecanoyl-CoA. (S)-Hydroxydecanoyl-CoA <=> trans-Dec-2-enoyl-CoA + H2O (R04744, EC 4.2.1.17). Catalysed by enoyl-CoA hydratase: ECSE_1478; 3-hydroxyacyl-CoA dehydrogenase / enoyl-CoA hydratase / 3-hydroxybutyryl-CoA epimerase: ECSE_2650; 3-hydroxyacyl-CoA dehydrogenase / enoyl-CoA hydratase / 3-hydroxybutyryl-CoA epimerase / enoyl-CoA isomerase: ECSE_4132.
(15) (S)-Hydroxydecanoyl-CoA <=> 3-Oxodecanoyl-CoA. Reaction R04743. No gene is listed for this step.
(16) 3-Oxodecanoyl-CoA <=> Octanoyl-CoA + Acetyl-CoA. Octanoyl-CoA + Acetyl-CoA <=> CoA + 3-Oxodecanoyl-CoA (R03778, EC 2.3.1.16). Catalysed by acetyl-CoA acyltransferase: ECSE_4131, ECSE_2651.
(17) Octanoyl-CoA => trans-Oct-2-enoyl-CoA. Octanoyl-CoA + FAD <=> trans-Oct-2-enoyl-CoA + FADH2 (R03777, EC 1.3.99.-). Catalysed by acyl-CoA dehydrogenase: ECSE_0242.
(18) trans-Oct-2-enoyl-CoA <=> (S)-3-Hydroxyoctanoyl-CoA. (S)-3-Hydroxyoctanoyl-CoA <=> trans-Oct-2-enoyl-CoA + H2O (R04746, EC 4.2.1.17). Catalysed by enoyl-CoA hydratase: ECSE_1478; 3-hydroxyacyl-CoA dehydrogenase / enoyl-CoA hydratase / 3-hydroxybutyryl-CoA epimerase: ECSE_2650; 3-hydroxyacyl-CoA dehydrogenase / enoyl-CoA hydratase / 3-hydroxybutyryl-CoA epimerase / enoyl-CoA isomerase: ECSE_4132.
(19) (S)-3-Hydroxyoctanoyl-CoA <=> 3-Oxooctanoyl-CoA. (S)-3-Hydroxyoctanoyl-CoA + NAD+ <=> 3-Oxooctanoyl-CoA + NADH + H+ (R04745, EC 1.1.1.35). Catalysed by 3-hydroxyacyl-CoA dehydrogenase / enoyl-CoA hydratase / 3-hydroxybutyryl-CoA epimerase: ECSE_2650; 3-hydroxyacyl-CoA dehydrogenase / enoyl-CoA hydratase / 3-hydroxybutyryl-CoA epimerase / enoyl-CoA isomerase: ECSE_4132.
(20) 3-Oxooctanoyl-CoA <=> Hexanoyl-CoA + Acetyl-CoA. Hexanoyl-CoA + Acetyl-CoA <=> CoA + 3-Oxooctanoyl-CoA (R04747, EC 2.3.1.16). Catalysed by acetyl-CoA acyltransferase: ECSE_4131, ECSE_2651.
(21) Hexanoyl-CoA => trans-Hex-2-enoyl-CoA. Hexanoyl-CoA + FAD <=> trans-Hex-2-enoyl-CoA + FADH2 (R04751, EC 1.3.99.-). Catalysed by acyl-CoA dehydrogenase: ECSE_0242.
(22) trans-Hex-2-enoyl-CoA <=> (S)-Hydroxyhexanoyl-CoA. (S)-Hydroxyhexanoyl-CoA <=> trans-Hex-2-enoyl-CoA + H2O (R04749, EC 4.2.1.17). Catalysed by enoyl-CoA hydratase: ECSE_1478; 3-hydroxyacyl-CoA dehydrogenase / enoyl-CoA hydratase / 3-hydroxybutyryl-CoA epimerase: ECSE_2650; 3-hydroxyacyl-CoA dehydrogenase / enoyl-CoA hydratase / 3-hydroxybutyryl-CoA epimerase / enoyl-CoA isomerase: ECSE_4132.
(23) (S)-Hydroxyhexanoyl-CoA <=> 3-Oxohexanoyl-CoA. (S)-Hydroxyhexanoyl-CoA + NAD+ <=> 3-Oxohexanoyl-CoA + NADH + H+ (R04748, EC 1.1.1.35). Catalysed by 3-hydroxyacyl-CoA dehydrogenase / enoyl-CoA hydratase / 3-hydroxybutyryl-CoA epimerase: ECSE_2650; 3-hydroxyacyl-CoA dehydrogenase / enoyl-CoA hydratase / 3-hydroxybutyryl-CoA epimerase / enoyl-CoA isomerase: ECSE_4132.
(24) 3-Oxohexanoyl-CoA <=> Butanoyl-CoA + Acetyl-CoA. Acetyl-CoA + Butanoyl-CoA <=> CoA + 3-Oxohexanoyl-CoA (R01177, EC 2.3.1.16, 2.3.1.9). Catalysed by acetyl-CoA C-acetyltransferase: ECSE_3101; acetyl-CoA acyltransferase: ECSE_4131, ECSE_2651.
(25) Butanoyl-CoA => Crotonoyl-CoA. Butanoyl-CoA + FAD <=> FADH2 + Crotonoyl-CoA (R01175, EC 1.3.99.-). Catalysed by acyl-CoA dehydrogenase: ECSE_0242.
(26) Crotonoyl-CoA <=> (S)-3-Hydroxybutanoyl-CoA. (S)-3-Hydroxybutanoyl-CoA <=> Crotonoyl-CoA + H2O (R03026, EC 4.2.1.17). Catalysed by enoyl-CoA hydratase: ECSE_1478; 3-hydroxyacyl-CoA dehydrogenase / enoyl-CoA hydratase / 3-hydroxybutyryl-CoA epimerase: ECSE_2650; 3-hydroxyacyl-CoA dehydrogenase / enoyl-CoA hydratase / 3-hydroxybutyryl-CoA epimerase / enoyl-CoA isomerase: ECSE_4132.
(27) (S)-3-Hydroxybutanoyl-CoA <=> Acetoacetyl-CoA. (S)-3-Hydroxybutanoyl-CoA + NAD+ <=> Acetoacetyl-CoA + NADH + H+ (R01975, EC 1.1.1.35). Catalysed by 3-hydroxyacyl-CoA dehydrogenase / enoyl-CoA hydratase / 3-hydroxybutyryl-CoA epimerase: ECSE_2650; 3-hydroxyacyl-CoA dehydrogenase / enoyl-CoA hydratase / 3-hydroxybutyryl-CoA epimerase / enoyl-CoA isomerase: ECSE_4132.
(28) Acetoacetyl-CoA <=> Acetyl-CoA. 2 Acetyl-CoA <=> CoA + Acetoacetyl-CoA (R00238, EC 2.3.1.16, 2.3.1.9). Catalysed by acetyl-CoA C-acetyltransferase: ECSE_3101; acetyl-CoA acyltransferase: ECSE_4131, ECSE_2651.

[Further reactions]
* Hexadecanoic acid <=> Palmitoyl-CoA. ATP + Hexadecanoic acid + CoA <=> AMP + Palmitoyl-CoA + Diphosphate (R01280, EC 6.2.1.3). Catalysed by long-chain-fatty-acid---CoA ligase: ECSE_1979.
* (S)-3-Hydroxybutanoyl-CoA <=> (R)-3-Hydroxybutanoyl-CoA (R03276, EC 5.1.2.3). Catalysed by 3-hydroxyacyl-CoA dehydrogenase / enoyl-CoA hydratase / 3-hydroxybutyryl-CoA epimerase: ECSE_2650; 3-hydroxyacyl-CoA dehydrogenase / enoyl-CoA hydratase / 3-hydroxybutyryl-CoA epimerase / enoyl-CoA isomerase: ECSE_4132.
* Acyl-carrier protein + Long-chain fatty acid <=> Long-chain acyl-[acyl-carrier protein]. ATP + Long-chain fatty acid + Acyl-carrier protein <=> AMP + Diphosphate + Long-chain acyl-[acyl-carrier protein] (R01406, EC 6.2.1.20). Catalysed by acyl-[acyl-carrier-protein]-phospholipid O-acyltransferase / long-chain-fatty-acid--[acyl-carrier-protein] ligase: ECSE_3093.
* cis,cis-3,6-Dodecadienoyl-CoA <=> trans,cis-Lauro-2,6-dienoyl-CoA (R04756, EC 5.3.3.8). Catalysed by 3-hydroxyacyl-CoA dehydrogenase / enoyl-CoA hydratase / 3-hydroxybutyryl-CoA epimerase / enoyl-CoA isomerase: ECSE_4132.
* Primary alcohol <=> Aldehyde. Primary alcohol + NAD+ <=> Aldehyde + NADH + H+ (R00623, EC 1.1.1.1). Catalysed by S-(hydroxymethyl)glutathione dehydrogenase / alcohol dehydrogenase: ECSE_0381; acetaldehyde dehydrogenase / alcohol dehydrogenase: ECSE_1289; alcohol dehydrogenase, propanol-preferring: ECSE_1567; alcohol dehydrogenase: ECSE_3866.
* Oxidized rubredoxin => Reduced rubredoxin. 2 Reduced rubredoxin + NAD+ + H+ <=> 2 Oxidized rubredoxin + NADH (R02000, EC 1.18.1.3). Catalysed by 3-phenylpropionate/trans-cinnamate dioxygenase ferredoxin reductase component: ECSE_2829.

[Compounds on the reference map, across all species]
CoA; Acetyl-CoA; Aldehyde; Butanoyl-CoA; Palmitoyl-CoA; Fatty acid; Primary alcohol; Acyl-carrier protein; Hexadecanoic acid; Acetoacetyl-CoA; Reduced rubredoxin; Oxidized rubredoxin; Glutarate; Hexadecanal; Glutaryl-CoA; Long-chain fatty acid; 1-Hexadecanol; Crotonoyl-CoA; (S)-3-Hydroxybutanoyl-CoA; Alkane; Lauroyl-CoA; Octanoyl-CoA; Tetradecanoyl-CoA; L-Palmitoylcarnitine; 2-trans-Dodecenoyl-CoA; omega-Hydroxy fatty acid; (R)-3-Hydroxybutanoyl-CoA; alpha-Hydroxy fatty acid; (S)-3-Hydroxyhexadecanoyl-CoA; 3-Oxopalmitoyl-CoA; (S)-3-Hydroxytetradecanoyl-CoA; 3-Oxotetradecanoyl-CoA; (S)-3-Hydroxydodecanoyl-CoA; 3-Oxododecanoyl-CoA; (S)-Hydroxydecanoyl-CoA; 3-Oxodecanoyl-CoA; (S)-3-Hydroxyoctanoyl-CoA; 3-Oxooctanoyl-CoA; (S)-Hydroxyhexanoyl-CoA; 3-Oxohexanoyl-CoA; Hexanoyl-CoA; trans-Hex-2-enoyl-CoA; trans-Hexadec-2-enoyl-CoA; trans-Tetradec-2-enoyl-CoA; Decanoyl-CoA; trans-Dec-2-enoyl-CoA; trans-Oct-2-enoyl-CoA; trans,cis-Lauro-2,6-dienoyl-CoA; cis,cis-3,6-Dodecadienoyl-CoA; Long-chain acyl-[acyl-carrier protein]

[Modules complete in this genome]
* beta-Oxidation, acyl-CoA synthesis (M00086)
* beta-Oxidation (M00087)

[Related pathways]
* Citrate cycle (TCA cycle); Fatty acid biosynthesis; Glycerolipid metabolism; Glyoxylate and dicarboxylate metabolism; Butanoate metabolism
